Organism: Campylobacter rectus
Category: Metabolite Pathway / Metabolic
Propagated by homology from SMP0653539

Description
The metabolism of 1-Acyl-sn-glycero-3-phosphoethanolamine compounds represents a tightly coordinated sequence of biosynthetic and degradative processes that connect lipid metabolism with central carbon pathways such as glycolysis. The pathway typically begins with the formation of glycerol 3-phosphate, generated through the NADPH-dependent reduction of dihydroxyacetone phosphate (DHAP) by glycerol-3-phosphate dehydrogenase, linking the lipid pathway to glycolytic intermediates. This glycerol 3-phosphate then serves as a foundational scaffold for phospholipid biosynthesis. In the first acylation step, glycerol-3-phosphate acyltransferase transfers an acyl group from a corresponding acyl-CoA (such as lauroyl-, myristoyl-, or palmitoyl-CoA) to the sn-1 position, producing a lysophosphatidic acid (LysoPA) species. A second acyl chain, typically unsaturated, is added at the sn-2 position by 1-acylglycerol-3-phosphate O-acyltransferase, forming a fully acylated phosphatidic acid (PA). This PA is then activated by CDP-diglyceride synthetase using cytidine triphosphate (CTP) to yield CDP-diacylglycerol (CDP-DG), a key intermediate in the biosynthesis of phospholipids. Through the action of phosphatidylserine synthase, L-serine is incorporated to form phosphatidylserine (PS), which is subsequently decarboxylated by phosphatidylserine decarboxylase to produce phosphatidylethanolamine (PE). This PE can then undergo N-acylation of its ethanolamine headgroup, catalyzed by phospholipase A1, which transfers an additional acyl group (often saturated) from an acyl-CoA to form 1-Acyl-sn-glycero-3-phosphoethanolamine (N-acyl-PE). At this point, the N-acyl-PE molecule may function as a membrane-associated signaling or structural lipid. However, it can also be routed back into central metabolism. Glycerophosphoryl diester phosphodiesterase hydrolyzes the compound to yield 1-acyl-sn-glycerol 3-phosphate, ethanolamine, and a proton. The liberated ethanolamine is further catabolized by ethanolamine ammonia-lyase, which converts it into acetaldehyde and ammonia. Acetaldehyde is then oxidized by acetaldehyde dehydrogenase in the presence of NAD⁺ and Coenzyme A to form acetyl-CoA, a core metabolic intermediate that feeds directly into the TCA cycle or glycolysis via the acetyl-CoA.

Pathway: 2-Acyl-sn-glycero-3-phosphoglycerol (N-C16:1) metabolism (SMP0680462)